One subsystem of AGORA2 Staphylococcus aureus subsp aureus ATCC BAA 39, a genome-scale metabolic model of Staphylococcus aureus subsp aureus ATCC BAA 39, version 2.01: 6 reactions and 4 genes.

reaction | equation | compartment | EC | gene rule | PMID
(5-Glutamyl)-peptide:amino-acid 5-glutamyltransferase | L-3-Cyanoalanine + L-glutamate + H+ <-> gamma-Glutamyl-beta-cyanoalanine + H2O | cytosol | 2.3.2.2 | HMPREF0783_RS09205 | -
(5-Glutamyl)-peptide:amino-acid 5-glutamyltransferase | L-3-Cyanoalanine + L-glutamate + 2 H+ -> gamma-Glutamyl-3-aminopropiononitrile + CO2 + H2O | cytosol | 2.3.2.2 | HMPREF0783_RS09205 | -
Alanyl Aminopeptidase (Cys-Gly) | L-cysteinylglycine + H2O -> L-cysteine + Glycine | cytosol | 3.4.11.1, 3.4.11.2, 3.4.11.23, 3.4.13.-, 3.4.13.18 | HMPREF0783_RS03760 or HMPREF0783_RS15785 or HMPREF0783_RS12640 | -
Gamma-Glutamylcysteine Synthetase | ATP + L-cysteine + L-glutamate -> ADP + gamma-L-Glutamyl-L-cysteine + H+ + phosphate | cytosol | 6.3.2.2 | - | -
Glutathione Synthetase | ATP + gamma-L-Glutamyl-L-cysteine + Glycine -> ADP + Reduced glutathione + H+ + phosphate | cytosol | 6.3.2.3 | - | -
Gamma-glutamyltransferase | L-cysteinylglycine + L-glutamate -> Reduced glutathione + H2O | cytosol | 2.3.2.2 | HMPREF0783_RS09205 | -

Genes: HMPREF0783_RS09205, HMPREF0783_RS03760, HMPREF0783_RS15785, HMPREF0783_RS12640

Subsystem: Glutathione metabolism